One subsystem of comModel (ruirnunes/MicrobialCommunity), a genome-scale metabolic model of an organism or community that the file does not name: 10 reactions and 9 genes.
The model file names no subsystems; reactions are grouped by the subsystem or pathway that their identifiers have in BiGG, VMH, KEGG or MetaCyc, so a group may be only a fragment of its pathway.

- C00002_ATP + C00116_Glycerol → C00008_ADP + C00093_sn-Glycerol 3-phosphate in the cytoplasmic. ATP + Glycerol => ADP + sn-Glycerol 3-phosphate, encoded by Atc_2722_acaldus.
- C00040_Acyl-CoA + C00681_1-Acyl-sn-glycerol 3-phosphate → C00416_Phosphatidate + C00010_CoA in the cytoplasmic. 1-Acyl-sn-glycerol 3-phosphate + Acyl-CoA => Phosphatidate + CoA, encoded by Atc_1783_acaldus or Atc_2793_acaldus.
- C00002_ATP + C00116_Glycerol ⇌ C00008_ADP + C00093_sn-Glycerol 3-phosphate in the cytoplasmic. ATP + Glycerol <=> ADP + sn-Glycerol 3-phosphate, encoded by Afer_1472_aferrooxidans or Afer_0876_aferrooxidans.
- C00040_Acyl-CoA + C00681_1-Acyl-sn-glycerol 3-phosphate → C00416_Phosphatidate + C00010_CoA in the cytoplasmic. 1-Acyl-sn-glycerol 3-phosphate + Acyl-CoA => Phosphatidate + CoA, encoded by Afer_1429_aferrooxidans.
- C00416_Phosphatidate + C00001 → C00641_1,2-Diacyl-sn-glycerol + C00009_Orthophosphate in the cytoplasmic. Phosphatidate + H2O => 1,2-Diacyl-sn-glycerol + Orthophosphate, no gene assigned.
- C00641_1,2-Diacyl-sn-glycerol + C00029_UDP-glucose → C00015_UDP + C04046_3-D-Glucosyl-1,2-diacylglycerol in the cytoplasmic. UDP-glucose + 1,2-Diacyl-sn-glycerol => UDP + 3-D-Glucosyl-1,2-diacylglycerol, encoded by Afer_0830_aferrooxidans.
- C04046_3-D-Glucosyl-1,2-diacylglycerol + C00029_UDP-glucose → C00015_UDP + C06040_Diglucosyldiacylglycerol in the cytoplasmic. 3-D-Glucosyl-1,2-diacylglycerol + UDP-glucose => Diglucosyldiacylglycerol + UDP, encoded by Afer_0830_aferrooxidans.
- C00344_Phosphatidylglycerol + C06040_Diglucosyldiacylglycerol ⇌ C00641_1,2-Diacyl-sn-glycerol + C06041_Glycerophosphoglycoglycerolipid in the cytoplasmic. Phosphatidylglycerol + Diglucosyldiacylglycerol <=> 1,2-Diacyl-sn-glycerol + Glycerophosphoglycoglycerolipid, no gene assigned.
- C00184_Glycerone + C00002_ATP → C00008_ADP + C00111_Glycerone phosphate in the cytoplasmic. ATP + Glycerone => ADP + Glycerone phosphate, encoded by Afer_0877_aferrooxidans.
- C00577_D-Glyceraldehyde + C00003_NAD+ + C00001 ⇌ C00004_NADH + C00258_D-Glycerate + C00080_H+ in the cytoplasmic. D-Glyceraldehyde + NAD+ + H2O <=> D-Glycerate + NADH + H+, encoded by Afer_0265_aferrooxidans.

Genes: Atc_2722_acaldus, Atc_1783_acaldus, Atc_2793_acaldus, Afer_0830_aferrooxidans, Afer_1472_aferrooxidans, Afer_0876_aferrooxidans, Afer_1429_aferrooxidans, Afer_0877_aferrooxidans, Afer_0265_aferrooxidans

Subsystem: Glycerolipid metabolism